bin22.mdl (vicru93/Community-scale-metabolic-modelling-in-AD): Riboflavin metabolism
Organism: an organism or community that the file does not name
9 reactions and 12 genes.
The model file names no subsystems; reactions are grouped by the subsystem or pathway that their identifiers have in BiGG, VMH, KEGG or MetaCyc, so a group may be only a fragment of its pathway.

1. D-ribulose 5-phosphate formate-lyase (L-3,4-dihydroxybutan-2-one 4-phosphate-forming), EC 4.1.99.12
   D-Ribulose5-phosphate → Formate + H+ + 3-4-dihydroxy-2-butanone4-phosphate  (cytosol)
   Genes: bin22.fa_assembly.RAST.CDS.1106 and bin22.fa_assembly.RAST.CDS.975
   Rhea 18458, 18460; KEGG R07281; MetaNetX MNXR97178

2. 5-amino-6-(D-ribitylamino)uracil butanedionetransferase, EC 2.5.1.78
   4--1-D-Ribitylamino-5-aminouracil + 3-4-dihydroxy-2-butanone4-phosphate → 2 H2O + Phosphate + H+ + 6-7-Dimethyl-8--1-D-ribityllumazine  (cytosol)
   Genes: bin22.fa_assembly.RAST.CDS.1105 and bin22.fa_assembly.RAST.CDS.974 and bin22.fa_assembly.RAST.CDS.1105_mRNA and bin22.fa_assembly.RAST.CDS.974_mRNA
   Rhea 26155; KEGG R04457; MetaNetX MNXR97501

3. 6,7-Dimethyl-8-(1-D-ribityl)lumazine:6,7-dimethyl-8-(1-D-ribityl)lumazine 2,3-butanediyltransferase, EC 2.5.1.9
   H+ + 2 6-7-Dimethyl-8--1-D-ribityllumazine → Riboflavin + 4--1-D-Ribitylamino-5-aminouracil  (cytosol)
   Genes: bin22.fa_assembly.RAST.CDS.976_mRNA and bin22.fa_assembly.RAST.CDS.1875_mRNA and bin22.fa_assembly.RAST.CDS.1875 and bin22.fa_assembly.RAST.CDS.976
   Rhea 20773, 20775; KEGG R00066; MetaNetX MNXR103430

4. ATP:riboflavin 5'-phosphotransferase, EC 2.7.1.26
   ATP + Riboflavin ⇌ ADP + FMN + H+  (cytosol)
   Genes: bin22.fa_assembly.RAST.CDS.1041
   Rhea 14360, 14358; KEGG R00549; MetaNetX MNXR103429

5. ATP:FMN adenylyltransferase, EC 2.7.7.2
   ATP + FMN → PPi + FAD  (cytosol)
   Genes: bin22.fa_assembly.RAST.CDS.1041
   Rhea 17238, 17240; KEGG R00161; MetaNetX MNXR95501

6. GTP 7,8-8,9-dihydrolase (diphosphate-forming), EC 3.5.4.25
   3 H2O + GTP → PPi + Formate + 3 H+ + 2,5-Diamino-6-(5'-phosphoribosylamino)-4-pyrimidineone  (cytosol)
   Genes: bin22.fa_assembly.RAST.CDS.1106 and bin22.fa_assembly.RAST.CDS.975
   Rhea 23705, 24899; KEGG R00425; MetaNetX MNXR100455, MNXR141834

7. 2,5-Diamino-6-hydroxy-4-(5-phosphoribosylamino)-pyrimidine 2-aminohydrolase, EC 3.5.4.26
   H2O + H+ + 2,5-Diamino-6-(5'-phosphoribosylamino)-4-pyrimidineone → NH3 + 5-Amino-6--5-phosphoribosylaminouracil  (cytosol)
   Genes: bin22.fa_assembly.RAST.CDS.1874
   Rhea 21871, 21869; KEGG R03459; MetaNetX MNXR97435, MNXR141996

8. 5-amino-6-(5-phosphoribitylamino)uracil:NADP+ 1'-oxidoreductase, EC 1.1.1.193
   NADP + 5-Amino-6--5-phosphoribitylaminouracil ⇌ NADPH + H+ + 5-Amino-6--5-phosphoribosylaminouracil  (cytosol)
   Genes: bin22.fa_assembly.RAST.CDS.1874
   Rhea 17848, 17847; KEGG R03458; MetaNetX MNXR95898

9. 2,5-diamino-6-ribitylamino-4(3H)-pyrimidinone 5'-phosphate deaminase, EC 3.5.4.-
   H2O + H+ + 2,5-diamino-6-ribitylamino-4(3H)-pyrimidinone 5'-phosphate → NH3 + 5-Amino-6--5-phosphoribitylaminouracil  (cytosol)
   Genes: bin22.fa_assembly.RAST.CDS.1874
   KEGG R09377; MetaNetX MNXR112805, MNXR142381

Genes: bin22.fa_assembly.RAST.CDS.1106, bin22.fa_assembly.RAST.CDS.975, bin22.fa_assembly.RAST.CDS.1041, bin22.fa_assembly.RAST.CDS.1105, bin22.fa_assembly.RAST.CDS.974, bin22.fa_assembly.RAST.CDS.1105_mRNA, bin22.fa_assembly.RAST.CDS.974_mRNA, bin22.fa_assembly.RAST.CDS.976_mRNA, bin22.fa_assembly.RAST.CDS.1875_mRNA, bin22.fa_assembly.RAST.CDS.1875, bin22.fa_assembly.RAST.CDS.976, bin22.fa_assembly.RAST.CDS.1874